A KEGG organism pathway
Organism: Prochlorococcus marinus MIT 9515 (Prokaryotes > Bacteria > Cyanobacteriota > Prochlorococcus)
The steps and any description are KEGG's general ones. This genome's genes are matched to them by orthology.

[Reaction sequence 1 (genes listed for only part of it)]
1. Phosphoenolpyruvate + D-Erythrose 4-phosphate => 2-Dehydro-3-deoxy-D-arabino-heptonate 7-phosphate. Phosphoenolpyruvate + D-Erythrose 4-phosphate + H2O <=> 2-Dehydro-3-deoxy-D-arabino-heptonate 7-phosphate + Orthophosphate (R01826, EC 2.5.1.54). Catalysed by 3-deoxy-7-phosphoheptulonate synthase: aroG (P9515_18901).
2. 2-Dehydro-3-deoxy-D-arabino-heptonate 7-phosphate => 3-Dehydroquinate. 2-Dehydro-3-deoxy-D-arabino-heptonate 7-phosphate <=> 3-Dehydroquinate + Orthophosphate (R03083, EC 4.2.3.4). Catalysed by 3-dehydroquinate synthase: aroB (P9515_07551).
3. 3-Dehydroquinate <=> 3-Dehydroshikimate. 3-Dehydroquinate <=> 3-Dehydroshikimate + H2O (R03084, EC 4.2.1.10). Catalysed by 3-dehydroquinate dehydratase II: aroQ (P9515_04491).
4. 3-Dehydroshikimate <=> Shikimate. Reaction R02413. No gene is listed for this step.
5. Shikimate => Shikimate 3-phosphate. ATP + Shikimate <=> ADP + Shikimate 3-phosphate (R02412, EC 2.7.1.71). Catalysed by shikimate kinase: aroK (P9515_01201).
6. Shikimate 3-phosphate <=> 5-O-(1-Carboxyvinyl)-3-phosphoshikimate. Phosphoenolpyruvate + Shikimate 3-phosphate <=> Orthophosphate + 5-O-(1-Carboxyvinyl)-3-phosphoshikimate (R03460, EC 2.5.1.19). Catalysed by 3-phosphoshikimate 1-carboxyvinyltransferase: aroA (P9515_06781).
7. 5-O-(1-Carboxyvinyl)-3-phosphoshikimate => Chorismate. 5-O-(1-Carboxyvinyl)-3-phosphoshikimate <=> Chorismate + Orthophosphate (R01714, EC 4.2.3.5). Catalysed by chorismate synthase: aroC (P9515_02561).

[Reaction sequence 2]
1. Chorismate => Anthranilate. Chorismate + Ammonia <=> Anthranilate + Pyruvate + H2O (R00985, EC 4.1.3.27). Catalysed by anthranilate synthase component I: P9515_17641. Alternatively: Chorismate + L-Glutamine <=> Anthranilate + Pyruvate + L-Glutamate (R00986, EC 4.1.3.27). Catalysed by anthranilate synthase component I: P9515_17641.
2. Anthranilate <=> N-(5-Phospho-D-ribosyl)anthranilate. N-(5-Phospho-D-ribosyl)anthranilate + Diphosphate <=> Anthranilate + 5-Phospho-alpha-D-ribose 1-diphosphate (R01073, EC 2.4.2.18). Catalysed by anthranilate phosphoribosyltransferase: P9515_10351.
3. N-(5-Phospho-D-ribosyl)anthranilate <=> 1-(2-Carboxyphenylamino)-1-deoxy-D-ribulose 5-phosphate (R03509, EC 5.3.1.24). Catalysed by phosphoribosylanthranilate isomerase: trpF (P9515_06011).
4. 1-(2-Carboxyphenylamino)-1-deoxy-D-ribulose 5-phosphate <=> Indoleglycerol phosphate. 1-(2-Carboxyphenylamino)-1-deoxy-D-ribulose 5-phosphate <=> Indoleglycerol phosphate + CO2 + H2O (R03508, EC 4.1.1.48). Catalysed by indole-3-glycerol phosphate synthase: trpC (P9515_14581).
5. Indoleglycerol phosphate <=> L-Tryptophan. L-Serine + Indoleglycerol phosphate <=> L-Tryptophan + D-Glyceraldehyde 3-phosphate + H2O (R02722, EC 4.2.1.20). Catalysed by tryptophan synthase alpha chain: trpA (P9515_06371); tryptophan synthase beta chain: trpB (P9515_01931).

[Reaction sequence 3]
1. Chorismate <=> Prephenate (R01715, EC 5.4.99.5). Catalysed by chorismate mutase: aroH (P9515_13531).
2. Prephenate => Phenylpyruvate. Prephenate <=> Phenylpyruvate + H2O + CO2 (R01373, EC 4.2.1.51). Catalysed by prephenate dehydratase: pheA (P9515_16841).
3. Phenylpyruvate <=> L-Phenylalanine. L-Phenylalanine + 2-Oxoglutarate <=> Phenylpyruvate + L-Glutamate (R00694, EC 2.6.1.1, 2.6.1.9). Catalysed by aspartate aminotransferase: aspC (P9515_07471); histidinol-phosphate aminotransferase: P9515_02151.

[Further reactions]
- 3-(4-Hydroxyphenyl)pyruvate <=> L-Tyrosine. L-Tyrosine + 2-Oxoglutarate <=> 3-(4-Hydroxyphenyl)pyruvate + L-Glutamate (R00734, EC 2.6.1.1, 2.6.1.9). Catalysed by aspartate aminotransferase: aspC; histidinol-phosphate aminotransferase: P9515_02151.
- L-Arogenate => L-Tyrosine. L-Arogenate + NADP+ <=> L-Tyrosine + CO2 + NADPH + H+ (R00733, EC 1.3.1.78). Catalysed by arogenate dehydrogenase (NADP+): tyrA (P9515_17521).
- L-Arogenate => L-Phenylalanine. L-Arogenate <=> L-Phenylalanine + H2O + CO2 (R00691, EC 4.2.1.51). Catalysed by prephenate dehydratase: pheA.
- Indoleglycerol phosphate <=> Indole. Indoleglycerol phosphate <=> Indole + D-Glyceraldehyde 3-phosphate (R02340, EC 4.2.1.20). Catalysed by tryptophan synthase alpha chain: trpA; tryptophan synthase beta chain: trpB.
- Indole => L-Tryptophan. L-Serine + Indole <=> L-Tryptophan + H2O (R00674, EC 4.2.1.20). Catalysed by tryptophan synthase alpha chain: trpA; tryptophan synthase beta chain: trpB.

This pathway is Phenylalanine, tyrosine and tryptophan biosynthesis - Prochlorococcus marinus MIT 9515.
KEGG pathway pmc00400
Class: Metabolism > Amino acid metabolism
